Pseudomonas putida KT2440 (matthiaskoenig/cy3sbml): Lysine Biosynthesis
Organism: Pseudomonas putida KT2440
13 reactions and 13 genes.

1. Aspartate kinase, EC 2.7.2.4
   L-Aspartate + ATP → 4-Phospho-L-aspartate + ADP  (cytosol)
   Genes: PP_4473

2. Aspartate-semialdehyde dehydrogenase, EC 1.2.1.11
   4-Phospho-L-aspartate + H+ + NADPH → L-Aspartate 4-semialdehyde + NADP+ + Phosphate  (cytosol)
   Genes: PP_1989

3. Dihydrodipicolinate synthase
   L-Aspartate 4-semialdehyde + Pyruvate → 2,3-Dihydrodipicolinate + 2 H2O + H+  (cytosol)
   Genes: PP_1237

4. Dihydrodipicolinate reductase (NADPH), EC 1.3.1.26
   2,3-Dihydrodipicolinate + H+ + NADPH → NADP+ + 2,3,4,5-Tetrahydrodipicolinate  (cytosol)
   Genes: PP_4725

5. Tetrahydrodipicolinate succinylase, EC 2.3.1.117
   H2O + Succinyl-CoA + 2,3,4,5-Tetrahydrodipicolinate → CoA + N-Succinyl-2-L-amino-6-oxoheptanedioate  (cytosol)
   Genes: PP_1530

6. Succinyldiaminopimelate transaminase, EC 2.6.1.17
   2-Oxoglutarate + N-Succinyl-LL-2,6-diaminoheptanedioate ⇌ L-Glutamate + N-Succinyl-2-L-amino-6-oxoheptanedioate  (cytosol)
   Genes: PP_1588

7. Homoserine dehydrogenase  NADH   irreversible, EC 1.1.1.3
   L-Aspartate 4-semialdehyde + H+ + NADH ⇌ L-Homoserine + NAD+  (cytosol)
   Genes: PP_1470

8. Cadaverine aminotranferase
   1,5-Diaminopentane + 2-Oxoglutarate → L-Glutamate + H2O + H+ + Piperideine  (cytosol)

9. Piperideine dehydrogenase, EC 1.5.1.-
   2 H2O + NAD+ + Piperideine → 5-Aminopentanoate + H+ + NADH  (cytosol)

10. Succinyl-diaminopimelate desuccinylase, EC 3.5.1.18
   H2O + N-Succinyl-LL-2,6-diaminoheptanedioate → LL-2,6-Diaminoheptanedioate + Succinate  (cytosol)
   Genes: PP_1525

11. Diaminopimelate epimerase, EC 5.1.1.7
   LL-2,6-Diaminoheptanedioate ⇌ Meso-2,6-Diaminoheptanedioate  (cytosol)
   Genes: PP_3790 or PP_5228

12. Diaminopimelate decarboxylase, EC 4.1.1.20
   Meso-2,6-Diaminoheptanedioate + H+ → CO2 + L-Lysine  (cytosol)
   Genes: PP_5227 or PP_2077

13. Lysyl-tRNA synthetase, EC 6.1.1.6
   ATP + L-Lysine + TRNA(Lys) → AMP + L-Lysine-tRNA (Lys) + Diphosphate  (cytosol)
   Genes: PP_1496